Organism: Homo sapiens
Category: Metabolic

Summary
A triglyceride (TG, triacylglycerol, TAG, or triacylglyceride) is an ester derived from glycerol and three fatty acids. Triglycerides are the main constituents of body fat in humans and other animals, as well as vegetable fat. They are also present in the blood to enable the bidirectional transference of adipose fat and blood glucose from the liver, and are a major component of human skin oils. (Wikipedia) De novo biosynthesis of triglycerides is also known as the phosphatidic acid pathway, and it is mainly associated with the liver and adipose tissue. All membrane-localized enzymes are coloured dark green in the image. First, dihydroxyacetone phosphate (or glycerone phosphate) from glycolysis is used by the cytosolic enzyme glycerol-3-phosphate dehydrogenase [NAD(+)] to synthesize sn-glycerol 3-phosphate. Second, the mitochondrial outer membrane enzyme glycerol-3-phosphate acyltransferase esterifies an acyl-group to the sn-1 position of sn-glycerol 3-phosphate to form 1-acyl-sn-glycerol 3-phosphate (lysophosphatidic acid or LPA). The next three steps are localized to the endoplasmic reticulum membrane. The enzyme 1-acyl-sn-glycerol-3-phosphate acyltransferase converts LPA into phosphatidic acid (1,2-diacyl-sn-glycerol 3-phosphate) by esterifying an acyl-group to the sn-2 position of the glycerol backbone. Next, magnesium-dependent phosphatidate phosphatase catalyzes the conversion of phosphatidic acid into diacylglycerol. Last, the enzyme diacylglycerol O-acyltransferase synthesizes triacylglycerol from diacylglycerol and a fatty acyl-CoA.

Reactions
1. NADH + Dihydroxyacetone phosphate + Hydrogen Ion => NAD + Glycerol 3-phosphate; catalyst: Glycerol-3-phosphate dehydrogenase [NAD(+)], cytoplasmic (GPD1)
2. Heneicosanoyl-CoA + Glycerol 3-phosphate => Coenzyme A + LPA(21:0/0:0); catalyst: Glycerol-3-phosphate acyltransferase 1, mitochondrial (GPAM)
3. LPA(21:0/0:0) + Isodocosanoyl-CoA => Coenzyme A + PA(21:0/i-22:0); catalyst: 1-acyl-sn-glycerol-3-phosphate acyltransferase alpha (AGPAT1)
4. Water + PA(21:0/i-22:0) => DG(21:0/i-22:0/0:0) + Phosphate; catalyst: Phosphatidate phosphatase LPIN1 (LPIN1)
5. DG(21:0/i-22:0/0:0) + Octanoyl-CoA => Coenzyme A + TG(21:0/i-22:0/8:0); catalyst: Diacylglycerol O-acyltransferase 1 (DGAT1)

Linked pathways
Glycolysis via Dihydroxyacetone phosphate

Proteins
Glycerol-3-phosphate acyltransferase 1, mitochondrial (GPAM, Q9HCL2); Glycerol-3-phosphate dehydrogenase [NAD(+)], cytoplasmic (GPD1, P21695); 1-acyl-sn-glycerol-3-phosphate acyltransferase alpha (AGPAT1, Q99943); Diacylglycerol O-acyltransferase 1 (DGAT1, O75907); Phosphatidate phosphatase LPIN1 (LPIN1, Q14693)

Metabolites
Coenzyme A; DG(21:0/i-22:0/0:0); Dihydroxyacetone phosphate; Glycerol 3-phosphate; Heneicosanoyl-CoA; Hydrogen Ion; Isodocosanoyl-CoA; LPA(21:0/0:0); NAD; NADH; Octanoyl-CoA; PA(21:0/i-22:0); Phosphate; TG(21:0/i-22:0/8:0); Water

References
PMID 18238778, PMID 21873652, PMID 16214399, PMID 8944226, PMID 24549054, PMID 7772607, PMID 14702039, PMID 17974005

Pathway: De Novo Triacylglycerol Biosynthesis TG(21:0/i-22:0/8:0) (SMP0035964, PW036866)